Microbial metabolism in diverse environments - Streptomyces camelliae (part 3 of 3)
KEGG pathway scaj01120
Organism: Streptomyces camelliae (Prokaryotes > Bacteria > Actinomycetota > Streptomyces)
Genes are placed on KEGG's reference pathway by orthology. The organism may not use every step.

Further reactions:
beta-D-Glucose <=> beta-D-Glucose 6-phosphate. Polyphosphate + beta-D-Glucose <=> Polyphosphate + beta-D-Glucose 6-phosphate (R02187, EC 2.7.1.63). Catalysed by polyphosphate glucokinase: O1G22_15320.
alpha-D-Glucose <=> alpha-D-Glucose 6-phosphate. ATP + alpha-D-Glucose <=> ADP + alpha-D-Glucose 6-phosphate (R01786, EC 2.7.1.2). Catalysed by glucokinase: O1G22_08790, O1G22_23115, O1G22_30580, O1G22_36800.
alpha-D-Glucose <=> alpha-D-Glucose 6-phosphate. Polyphosphate + alpha-D-Glucose <=> Polyphosphate + alpha-D-Glucose 6-phosphate (R02189, EC 2.7.1.63). Catalysed by polyphosphate glucokinase: O1G22_15320.
D-Glucose 1-phosphate <=> alpha-D-Glucose 6-phosphate (R00959, EC 5.4.2.2). Catalysed by phosphoglucomutase: pgm (O1G22_38605).
Butanoyl-CoA <=> Crotonoyl-CoA. Butanoyl-CoA + NADP+ <=> Crotonoyl-CoA + NADPH + H+ (R09738, EC 1.3.1.86). Catalysed by crotonyl-CoA reductase: ccrA (O1G22_08155).
myo-Inositol <=> 2,4,6/3,5-Pentahydroxycyclohexanone. myo-Inositol + NAD+ <=> 2,4,6/3,5-Pentahydroxycyclohexanone + NADH + H+ (R01183, EC 1.1.1.18). Catalysed by myo-inositol 2-dehydrogenase / D-chiro-inositol 1-dehydrogenase: O1G22_04350, O1G22_06595, O1G22_08815, O1G22_37625, O1G22_40135.
2,4,6/3,5-Pentahydroxycyclohexanone <=> 3D-3,5/4-Trihydroxycyclohexane-1,2-dione. 2,4,6/3,5-Pentahydroxycyclohexanone <=> 3D-3,5/4-Trihydroxycyclohexane-1,2-dione + H2O (R02782, EC 4.2.1.44). Catalysed by inosose dehydratase: O1G22_04340, O1G22_06605, O1G22_27175.
3D-3,5/4-Trihydroxycyclohexane-1,2-dione <=> 5-Deoxy-D-glucuronate. 3D-3,5/4-Trihydroxycyclohexane-1,2-dione + H2O <=> 5-Deoxy-D-glucuronate (R08603, EC 3.7.1.22). Catalysed by 3D-(3,5/4)-trihydroxycyclohexane-1,2-dione acylhydrolase (decyclizing): iolD (O1G22_04330), iolD (O1G22_27195).
5-Deoxy-D-glucuronate <=> 2-Deoxy-5-keto-D-gluconic acid (R08503, EC 5.3.1.30). Catalysed by 5-deoxy-glucuronate isomerase: iolB (O1G22_04325), iolB (O1G22_27190).
2-Deoxy-5-keto-D-gluconic acid <=> 2-Deoxy-5-keto-D-gluconic acid 6-phosphate. 2-Deoxy-5-keto-D-gluconic acid + ATP <=> 2-Deoxy-5-keto-D-gluconic acid 6-phosphate + ADP (R05661, EC 2.7.1.92). Catalysed by 5-dehydro-2-deoxygluconokinase: iolC (O1G22_04315), iolC (O1G22_27180).
Benzoyl phosphate <=> Benzoate. Benzoyl phosphate + H2O <=> Benzoate + Orthophosphate (R01421, EC 3.6.1.7). Catalysed by acylphosphatase: O1G22_12610.
Cholesterol <=> Cholest-4-en-3-one. Cholesterol + Oxygen <=> Cholest-4-en-3-one + Hydrogen peroxide (R01459, EC 1.1.3.6). Catalysed by cholesterol oxidase: O1G22_16630, O1G22_30550.
Cholest-4-en-3-one <=> Delta4-Dafachronic acid. Cholest-4-en-3-one + 6 Reduced ferredoxin + 6 H+ + 3 Oxygen <=> Delta4-Dafachronic acid + 6 Oxidized ferredoxin + 4 H2O (R11357, EC 1.14.15.29). Catalysed by cholest-4-en-3-one 26-monooxygenase: O1G22_29345.
Delta4-Dafachronic acid <=> (25S)-3-Oxocholest-4-en-26-oyl-CoA. ATP + Delta4-Dafachronic acid + CoA <=> AMP + Diphosphate + (25S)-3-Oxocholest-4-en-26-oyl-CoA (R10770, EC 6.2.1.42). Catalysed by 3-oxocholest-4-en-26-oate---CoA ligase: O1G22_37555.
(25R)-3-Oxocholest-4-en-26-oate <=> (25R)-3-Oxocholest-4-en-26-oyl-CoA. (25R)-3-Oxocholest-4-en-26-oate + ATP + CoA <=> (25R)-3-Oxocholest-4-en-26-oyl-CoA + AMP + Diphosphate (R13461, EC 6.2.1.42). Catalysed by 3-oxocholest-4-en-26-oate---CoA ligase: O1G22_37555.
Pyridoxine <=> Pyridoxal. Pyridoxine + NADP+ <=> Pyridoxal + NADPH + H+ (R01708, EC 1.1.1.65). Catalysed by pyridoxine 4-dehydrogenase: O1G22_37740.
Pyridoxamine <=> Pyridoxal. Pyridoxamine + H2O + Oxygen <=> Pyridoxal + Ammonia + Hydrogen peroxide (R01710, EC 1.4.3.5). Catalysed by pyridoxamine 5'-phosphate oxidase: pdxH (O1G22_23525), O1G22_23775.
Pyridoxine <=> Pyridoxal. Pyridoxine + Oxygen <=> Pyridoxal + Hydrogen peroxide (R01711, EC 1.4.3.5). Catalysed by pyridoxamine 5'-phosphate oxidase: pdxH, O1G22_23775.
L-Homoserine <=> O-Phospho-L-homoserine. ATP + L-Homoserine <=> ADP + O-Phospho-L-homoserine (R01771, EC 2.7.1.39). Catalysed by homoserine kinase: thrB (O1G22_13975).
O-Phospho-L-homoserine <=> L-Threonine. O-Phospho-L-homoserine + H2O <=> L-Threonine + Orthophosphate (R01466, EC 4.2.3.1). Catalysed by threonine synthase: thrC (O1G22_13980), O1G22_18815, thrC (O1G22_23145).
L-Threonine <=> Glycine. L-Threonine <=> Glycine + Acetaldehyde (R00751, EC 4.1.2.48). Catalysed by threonine aldolase: O1G22_36755, ltaE (O1G22_40835).
L-Homoserine <=> L-Aspartate 4-semialdehyde. L-Homoserine + NAD+ <=> L-Aspartate 4-semialdehyde + NADH + H+ (R01773, EC 1.1.1.3). Catalysed by homoserine dehydrogenase: O1G22_13985.
L-Homoserine <=> L-Aspartate 4-semialdehyde. L-Homoserine + NADP+ <=> L-Aspartate 4-semialdehyde + NADPH + H+ (R01775, EC 1.1.1.3). Catalysed by homoserine dehydrogenase: O1G22_13985.
L-Homoserine <=> O-Succinyl-L-homoserine. Succinyl-CoA + L-Homoserine <=> CoA + O-Succinyl-L-homoserine (R01777, EC 2.3.1.46). Catalysed by homoserine O-acetyltransferase/O-succinyltransferase: O1G22_06380.
3-[(3aS,4S,7aS)-7a-Methyl-1,5-dioxo-octahydro-1H-inden-4-yl]propanoate <=> 3-[(3aS,4S,7aS)-7a-Methyl-1,5-dioxo-octahydro-1H-inden-4-yl]propanoyl-CoA. ATP + 3-[(3aS,4S,7aS)-7a-Methyl-1,5-dioxo-octahydro-1H-inden-4-yl]propanoate + CoA <=> AMP + Diphosphate + 3-[(3aS,4S,7aS)-7a-Methyl-1,5-dioxo-octahydro-1H-inden-4-yl]propanoyl-CoA (R10769, EC 6.2.1.41). Catalysed by HIP---CoA ligase: O1G22_23835.
Pectin <=> Pectate. Pectin + n H2O <=> n Methanol + Pectate (R02362, EC 3.1.1.11). Catalysed by pectinesterase: O1G22_32095.
Pectate <=> 4-(4-Deoxy-alpha-D-gluc-4-enuronosyl)-D-galacturonate. Pectate <=> 4-(4-Deoxy-alpha-D-gluc-4-enuronosyl)-D-galacturonate + Pectate (R02361, EC 4.2.2.2). Catalysed by pectate lyase: O1G22_20490, O1G22_32090; pectate lyase: O1G22_36650.
L-Rhamnose <=> L-Rhamnulose (R02437, EC 5.3.1.14). Catalysed by L-rhamnose isomerase / sugar isomerase: rhaI (O1G22_05730).
L-Rhamnulose <=> L-Rhamnulose 1-phosphate. ATP + L-Rhamnulose <=> ADP + L-Rhamnulose 1-phosphate (R03014, EC 2.7.1.5). Catalysed by rhamnulokinase: O1G22_05740.
N-Succinyl-LL-2,6-diaminoheptanedioate <=> LL-2,6-Diaminoheptanedioate. N-Succinyl-LL-2,6-diaminoheptanedioate + H2O <=> Succinate + LL-2,6-Diaminoheptanedioate (R02734, EC 3.5.1.18). Catalysed by succinyl-diaminopimelate desuccinylase: dapE (O1G22_14975), dapE (O1G22_26005).
LL-2,6-Diaminoheptanedioate <=> meso-2,6-Diaminoheptanedioate (R02735, EC 5.1.1.7). Catalysed by diaminopimelate epimerase: dapF (O1G22_11385).
meso-2,6-Diaminoheptanedioate <=> L-Lysine. meso-2,6-Diaminoheptanedioate <=> L-Lysine + CO2 (R00451, EC 4.1.1.20). Catalysed by diaminopimelate decarboxylase: lysA (O1G22_13990), O1G22_25120.
L-Fuculose 1-phosphate <=> (S)-Lactaldehyde + Glycerone phosphate. L-Fuculose 1-phosphate <=> Glycerone phosphate + (S)-Lactaldehyde (R02262, EC 4.1.2.17). Catalysed by L-fuculose-phosphate aldolase: O1G22_32340.
D-Fructose <=> D-Fructose 1-phosphate. Protein N(pi)-phospho-L-histidine + D-Fructose <=> Protein histidine + D-Fructose 1-phosphate (R03232, EC 2.7.1.202). Catalysed by fructose PTS system EIIBC or EIIC component: O1G22_24415.
2-Carboxy-2,5-dihydro-5-oxofuran-2-acetate <=> 3-Carboxy-cis,cis-muconate (R03307, EC 5.5.1.2). Catalysed by 3-carboxy-cis,cis-muconate cycloisomerase: pcaB (O1G22_07210).
2-Carboxy-2,5-dihydro-5-oxofuran-2-acetate <=> 2-Oxo-2,3-dihydrofuran-5-acetate. 2-Carboxy-2,5-dihydro-5-oxofuran-2-acetate <=> 2-Oxo-2,3-dihydrofuran-5-acetate + CO2 (R03470, EC 4.1.1.44). Catalysed by 4-carboxymuconolactone decarboxylase: O1G22_18005, O1G22_33775; 3-oxoadipate enol-lactonase / 4-carboxymuconolactone decarboxylase: pcaD, pcaC.
D-Allose 6-phosphate <=> D-Allulose 6-phosphate (R09030, EC 5.3.1.6). Catalysed by ribose 5-phosphate isomerase B: O1G22_27875, O1G22_37480.
3-Hydroxy-3-(4-methylpent-3-en-1-yl)glutaryl-CoA <=> 7-Methyl-3-oxo-6-octenoyl-CoA. 3-Hydroxy-3-(4-methylpent-3-en-1-yl)glutaryl-CoA <=> 7-Methyl-3-oxo-6-octenoyl-CoA + Acetate (R08090, EC 4.1.3.4). Catalysed by hydroxymethylglutaryl-CoA lyase: O1G22_26830.
7-Methyl-3-oxo-6-octenoyl-CoA <=> 5-Methylhex-4-enoyl-CoA + Acetyl-CoA. 7-Methyl-3-oxo-6-octenoyl-CoA + CoA <=> 5-Methylhex-4-enoyl-CoA + Acetyl-CoA (R08091, EC 2.3.1.16). Catalysed by acetyl-CoA acyltransferase: O1G22_10215, O1G22_29340, O1G22_29495, O1G22_31140, O1G22_35195.
(2E)-5-Methylhexa-2,4-dienoyl-CoA <=> 3-Hydroxy-5-methylhex-4-enoyl-CoA. (2E)-5-Methylhexa-2,4-dienoyl-CoA + H2O <=> 3-Hydroxy-5-methylhex-4-enoyl-CoA (R08093, EC 4.2.1.17). Catalysed by enoyl-CoA hydratase: O1G22_13405; 3-hydroxyacyl-CoA dehydrogenase / enoyl-CoA hydratase / 3-hydroxybutyryl-CoA epimerase: O1G22_07085.
3-Hydroxy-5-methylhex-4-enoyl-CoA <=> 5-Methyl-3-oxo-4-hexenoyl-CoA. 3-Hydroxy-5-methylhex-4-enoyl-CoA + NAD+ <=> 5-Methyl-3-oxo-4-hexenoyl-CoA + NADH + H+ (R08094, EC 1.1.1.35). Catalysed by 3-hydroxyacyl-CoA dehydrogenase / enoyl-CoA hydratase / 3-hydroxybutyryl-CoA epimerase: O1G22_07085.
5-Methyl-3-oxo-4-hexenoyl-CoA <=> 3-Methylcrotonyl-CoA. 5-Methyl-3-oxo-4-hexenoyl-CoA + CoA <=> 3-Methylcrotonyl-CoA + Acetyl-CoA (R08095, EC 2.3.1.16). Catalysed by acetyl-CoA acyltransferase: O1G22_10215, O1G22_29340, O1G22_29495, O1G22_31140, O1G22_35195.
4-Hydroxyphenylglyoxylate <=> 4-Hydroxybenzaldehyde. 4-Hydroxyphenylglyoxylate <=> 4-Hydroxybenzaldehyde + CO2 (R02672, EC 4.1.1.7). Catalysed by benzoylformate decarboxylase: O1G22_04395.
2-Chloromaleylacetate <=> 2-Maleylacetate. 2-Chloromaleylacetate + NADH <=> 2-Maleylacetate + NAD+ + Cl- (R05355, EC 1.3.1.32). Catalysed by maleylacetate reductase: O1G22_03695.
O-Phospho-L-serine <=> 3-Phosphonooxypyruvate. O-Phospho-L-serine + 2-Oxoglutarate <=> 3-Phosphonooxypyruvate + L-Glutamate (R04173, EC 2.6.1.52). Catalysed by phosphoserine aminotransferase: serC (O1G22_23440).
2,3,4,5-Tetrahydrodipicolinate <=> (2S,4S)-4-Hydroxy-2,3,4,5-tetrahydrodipicolinate. 2,3,4,5-Tetrahydrodipicolinate + NAD+ + H2O <=> (2S,4S)-4-Hydroxy-2,3,4,5-tetrahydrodipicolinate + NADH + H+ (R04198, EC 1.17.1.8). Catalysed by 4-hydroxy-tetrahydrodipicolinate reductase: dapB (O1G22_11795).
2,3,4,5-Tetrahydrodipicolinate <=> (2S,4S)-4-Hydroxy-2,3,4,5-tetrahydrodipicolinate. 2,3,4,5-Tetrahydrodipicolinate + NADP+ + H2O <=> (2S,4S)-4-Hydroxy-2,3,4,5-tetrahydrodipicolinate + NADPH + H+ (R04199, EC 1.17.1.8). Catalysed by 4-hydroxy-tetrahydrodipicolinate reductase: dapB.
Protoanemonin <=> cis-Acetylacrylate. Protoanemonin + H2O <=> cis-Acetylacrylate (R05510, EC 3.1.1.45). Catalysed by carboxymethylenebutenolidase: O1G22_38390.
2-Bromomaleylacetate <=> 2-Maleylacetate. 2-Bromomaleylacetate + NADH + H+ <=> 2-Maleylacetate + NAD+ + Bromide (R07781, EC 1.3.1.32). Catalysed by maleylacetate reductase: O1G22_03695.
2,3,4,5-Tetrahydrodipicolinate <=> N-Succinyl-2-L-amino-6-oxoheptanedioate. Succinyl-CoA + 2,3,4,5-Tetrahydrodipicolinate + H2O <=> CoA + N-Succinyl-2-L-amino-6-oxoheptanedioate (R04365, EC 2.3.1.117). Catalysed by 2,3,4,5-tetrahydropyridine-2,6-dicarboxylate N-succinyltransferase: dapD (O1G22_31915).
N-Succinyl-LL-2,6-diaminoheptanedioate <=> N-Succinyl-2-L-amino-6-oxoheptanedioate. N-Succinyl-LL-2,6-diaminoheptanedioate + 2-Oxoglutarate <=> N-Succinyl-2-L-amino-6-oxoheptanedioate + L-Glutamate (R04475, EC 2.6.1.17). Catalysed by acetylornithine/N-succinyldiaminopimelate aminotransferase: O1G22_33810; N-succinyldiaminopimelate aminotransferase: O1G22_19545.
cis-4-Carboxymethylenebut-2-en-4-olide <=> 2-Maleylacetate. cis-4-Carboxymethylenebut-2-en-4-olide + H2O <=> 2-Maleylacetate (R03893, EC 3.1.1.45). Catalysed by carboxymethylenebutenolidase: O1G22_38390.
Ethanol <=> Acetaldehyde. Ethanol + 2 Ferricytochrome c <=> 2 Ferrocytochrome c + Acetaldehyde + 2 H+ (R05198, EC 1.1.2.8). Catalysed by alcohol dehydrogenase (cytochrome c): O1G22_09195.
Parathion <=> Paraoxon. Parathion + [Reduced NADPH---hemoprotein reductase] + Oxygen <=> Paraoxon + [Oxidized NADPH---hemoprotein reductase] + Sulfur + H2O (R05259, EC 1.14.14.1). Catalysed by cytochrome P450 / NADPH-cytochrome P450 reductase: O1G22_05605.
2-Chloroethanol <=> Chloroacetaldehyde. 2-Chloroethanol + 2 Ferricytochrome c <=> Chloroacetaldehyde + 2 Ferrocytochrome c + 2 H+ (R05285, EC 1.1.2.8). Catalysed by alcohol dehydrogenase (cytochrome c): O1G22_09195.
Chloroacetaldehyde <=> Chloroacetic acid. Chloroacetaldehyde + NAD+ + H2O <=> Chloroacetic acid + NADH + H+ (R05286, EC 1.2.1.3). Catalysed by aldehyde dehydrogenase (NAD+): O1G22_15925, O1G22_18695, O1G22_29420, O1G22_33135, O1G22_37735.
trans-3-Chloro-2-propene-1-ol <=> trans-3-Chloroallyl aldehyde. trans-3-Chloro-2-propene-1-ol + NAD+ <=> trans-3-Chloroallyl aldehyde + NADH + H+ (R05233, EC 1.1.1.1). Catalysed by S-(hydroxymethyl)glutathione dehydrogenase / alcohol dehydrogenase: O1G22_29530, O1G22_33140; alcohol dehydrogenase, propanol-preferring: O1G22_27165, O1G22_40290.
trans-3-Chloroallyl aldehyde <=> trans-3-Chloroacrylic acid. trans-3-Chloroallyl aldehyde + H2O <=> trans-3-Chloroacrylic acid + 2 H+ (R05237, EC 1.2.1.3). Catalysed by aldehyde dehydrogenase (NAD+): O1G22_15925, O1G22_18695, O1G22_29420, O1G22_33135, O1G22_37735.
cis-3-Chloro-2-propene-1-ol <=> cis-3-Chloroallyl aldehyde. cis-3-Chloro-2-propene-1-ol + NAD+ <=> cis-3-Chloroallyl aldehyde + NADH + H+ (R05234, EC 1.1.1.1). Catalysed by S-(hydroxymethyl)glutathione dehydrogenase / alcohol dehydrogenase: O1G22_29530, O1G22_33140; alcohol dehydrogenase, propanol-preferring: O1G22_27165, O1G22_40290.
cis-3-Chloroallyl aldehyde <=> cis-3-Chloroacrylic acid. cis-3-Chloroallyl aldehyde + H2O <=> cis-3-Chloroacrylic acid + 2 H+ (R05238, EC 1.2.1.3). Catalysed by aldehyde dehydrogenase (NAD+): O1G22_15925, O1G22_18695, O1G22_29420, O1G22_33135, O1G22_37735.
2,4-Dichlorophenol <=> 3,5-Dichlorocatechol. 2,4-Dichlorophenol + Oxygen + NADPH + H+ <=> 3,5-Dichlorocatechol + NADP+ + H2O (R03997, EC 1.14.13.20). Catalysed by 2,4-dichlorophenol 6-monooxygenase: O1G22_43855.
Benzoylacetyl-CoA <=> Benzoyl-CoA. Benzoylacetyl-CoA + CoA <=> Benzoyl-CoA + Acetyl-CoA (R05506, EC 2.3.1.16). Catalysed by acetyl-CoA acyltransferase: O1G22_10215, O1G22_29340, O1G22_29495, O1G22_31140, O1G22_35195.
3-(3-Hydroxyphenyl)propanoic acid <=> 3-(2,3-Dihydroxyphenyl)propanoate. 3-(3-Hydroxyphenyl)propanoic acid + Oxygen + NADH + H+ <=> 3-(2,3-Dihydroxyphenyl)propanoate + H2O + NAD+ (R06786, EC 1.14.13.127). Catalysed by 3-(3-hydroxy-phenyl)propionate hydroxylase: O1G22_11500, O1G22_37445.
Phenylpropanoate <=> cis-3-(Carboxy-ethyl)-3,5-cyclo-hexadiene-1,2-diol. Phenylpropanoate + Oxygen + NADH + H+ <=> cis-3-(Carboxy-ethyl)-3,5-cyclo-hexadiene-1,2-diol + NAD+ (R06782, EC 1.14.12.19). Catalysed by 3-phenylpropionate/trans-cinnamate dioxygenase ferredoxin reductase component: O1G22_28700, O1G22_30670, O1G22_42210; 3-phenylpropionate/trans-cinnamate dioxygenase ferredoxin component: O1G22_31875, O1G22_39765.
4-Chlorophenol <=> 4-Chlorocatechol. 4-Chlorophenol + Oxygen + NADPH + H+ <=> 4-Chlorocatechol + NADP+ + H2O (R05441, EC 1.14.13.20). Catalysed by 2,4-dichlorophenol 6-monooxygenase: O1G22_43855.
cis-2-Chloro-4-carboxymethylenebut-2-en-1,4-olide <=> 2-Chloromaleylacetate. cis-2-Chloro-4-carboxymethylenebut-2-en-1,4-olide + H2O <=> 2-Chloromaleylacetate (R05511, EC 3.1.1.45). Catalysed by carboxymethylenebutenolidase: O1G22_38390.
trans-4-Carboxymethylenebut-2-en-4-olide <=> 2-Maleylacetate. trans-4-Carboxymethylenebut-2-en-4-olide + H2O <=> 2-Maleylacetate (R06838, EC 3.1.1.45). Catalysed by carboxymethylenebutenolidase: O1G22_38390.
Urea-1-carboxylate <=> CO2. Urea-1-carboxylate + H2O <=> 2 CO2 + 2 Ammonia (R00005, EC 3.5.1.54). Catalysed by allophanate hydrolase: O1G22_00520.
Ferulate <=> Feruloyl-CoA. Ferulate + CoA + ATP <=> Feruloyl-CoA + Products of ATP breakdown (R05744, EC 6.2.1.34). Catalysed by trans-feruloyl-CoA synthase: O1G22_04130.
2,5-Dichloro-carboxymethylenebut-2-en-4-olide <=> 2,5-Dichloro-4-oxohex-2-enedioate. 2,5-Dichloro-carboxymethylenebut-2-en-4-olide + H2O <=> 2,5-Dichloro-4-oxohex-2-enedioate (R06835, EC 3.1.1.45). Catalysed by carboxymethylenebutenolidase: O1G22_38390.
2,5-Dichloro-4-oxohex-2-enedioate <=> 2-Chloro-3-oxoadipate. 2,5-Dichloro-4-oxohex-2-enedioate + 2 NADH + 2 H+ <=> 2-Chloro-3-oxoadipate + Hydrochloric acid + 2 NAD+ (R06848, EC 1.3.1.32). Catalysed by maleylacetate reductase: O1G22_03695.
1-Hydroxymethylnaphthalene <=> 1-Naphthaldehyde. 1-Hydroxymethylnaphthalene + NAD+ <=> 1-Naphthaldehyde + NADH + H+ (R06917, EC 1.1.1.1). Catalysed by S-(hydroxymethyl)glutathione dehydrogenase / alcohol dehydrogenase: O1G22_29530, O1G22_33140; alcohol dehydrogenase, propanol-preferring: O1G22_27165, O1G22_40290.
(2-Naphthyl)methanol <=> 2-Naphthaldehyde. (2-Naphthyl)methanol + NAD+ <=> 2-Naphthaldehyde + NADH + H+ (R06927, EC 1.1.1.1). Catalysed by S-(hydroxymethyl)glutathione dehydrogenase / alcohol dehydrogenase: O1G22_29530, O1G22_33140; alcohol dehydrogenase, propanol-preferring: O1G22_27165, O1G22_40290.
2-Phenylacetamide <=> Phenylacetic acid. 2-Phenylacetamide + H2O <=> Phenylacetic acid + Ammonia (R02540, EC 3.5.1.4). Catalysed by amidase: O1G22_02130, O1G22_06150.
alpha-Oxo-benzeneacetic acid <=> Benzaldehyde. alpha-Oxo-benzeneacetic acid <=> Benzaldehyde + CO2 (R01764, EC 4.1.1.7). Catalysed by benzoylformate decarboxylase: O1G22_04395.
Benzamide <=> Benzoate. Benzamide + H2O <=> Benzoate + Ammonia (R05590, EC 3.5.1.4). Catalysed by amidase: O1G22_02130, O1G22_06150.
2,4-Diamino-6-nitrotoluene <=> 2,4-Diamino-6-hydroxylaminotoluene (R08034, EC 1.12.99.6). Catalysed by hydrogenase large subunit: O1G22_38755; hydrogenase small subunit: O1G22_38760.
5-Fluoromuconolactone <=> 2-Maleylacetate. 5-Fluoromuconolactone + H2O <=> 2-Maleylacetate + Hydrofluoric acid (R08120, EC 3.1.1.45). Catalysed by carboxymethylenebutenolidase: O1G22_38390.
4-Fluoromuconolactone <=> 2-Maleylacetate. 4-Fluoromuconolactone + H2O <=> 2-Maleylacetate + Hydrofluoric acid (R08121, EC 3.1.1.45). Catalysed by carboxymethylenebutenolidase: O1G22_38390.
L-Fucose <=> L-Fucono-1,5-lactone. L-Fucose + NAD+ <=> L-Fucono-1,5-lactone + NADH + H+ (R08926, EC 1.1.1.122). Catalysed by D-threo-aldose 1-dehydrogenase: O1G22_03515, O1G22_06115, O1G22_40970.
L-Fucono-1,5-lactone <=> L-Fuconate. L-Fucono-1,5-lactone + H2O <=> L-Fuconate (R10689, EC 3.1.1.120). Catalysed by L-fucono-1,5-lactonase: O1G22_03485, O1G22_03565, O1G22_06105, O1G22_40965.
L-Fuconate <=> 2-Dehydro-3-deoxy-L-fuconate. L-Fuconate <=> 2-Dehydro-3-deoxy-L-fuconate + H2O (R03688, EC 4.2.1.68). Catalysed by L-fuconate dehydratase: O1G22_03480, O1G22_06125.
2,3,5-Trichlorodienelactone <=> 2,3,5-Trichloromaleylacetate. 2,3,5-Trichlorodienelactone + H2O <=> 2,3,5-Trichloromaleylacetate (R09136, EC 3.1.1.45). Catalysed by carboxymethylenebutenolidase: O1G22_38390.
2,3,5-Trichloromaleylacetate <=> 2,4-Dichloro-3-oxoadipate. 2,3,5-Trichloromaleylacetate + 2 NADH + 2 H+ <=> 2,4-Dichloro-3-oxoadipate + 2 NAD+ + Hydrochloric acid (R09137, EC 1.3.1.32). Catalysed by maleylacetate reductase: O1G22_03695.
2,3,5-Trichloromaleylacetate <=> 2,4-Dichloro-3-oxoadipate. 2,3,5-Trichloromaleylacetate + 2 NADPH + 2 H+ <=> 2,4-Dichloro-3-oxoadipate + 2 NADP+ + Hydrochloric acid (R09138, EC 1.3.1.32). Catalysed by maleylacetate reductase: O1G22_03695.
3-Chloro-2-methyldienelactone <=> 3-Chloro-2-methylmaleylacetate. 3-Chloro-2-methyldienelactone + H2O <=> 3-Chloro-2-methylmaleylacetate (R09220, EC 3.1.1.45). Catalysed by carboxymethylenebutenolidase: O1G22_38390.
2-Chloro-5-methyl-cis-dienelactone <=> 2-Chloro-5-methylmaleylacetate. 2-Chloro-5-methyl-cis-dienelactone + H2O <=> 2-Chloro-5-methylmaleylacetate (R09222, EC 3.1.1.45). Catalysed by carboxymethylenebutenolidase: O1G22_38390.
2-Chloro-5-methylmaleylacetate <=> 5-Methylmaleylacetate. 2-Chloro-5-methylmaleylacetate + NADH + H+ <=> 5-Methylmaleylacetate + NAD+ + Hydrochloric acid (R09223, EC 1.3.1.32). Catalysed by maleylacetate reductase: O1G22_03695.
5-Methylmaleylacetate <=> 2-Methyl-3-oxoadipate. 5-Methylmaleylacetate + NADH + H+ <=> 2-Methyl-3-oxoadipate + NAD+ (R09224, EC 1.3.1.32). Catalysed by maleylacetate reductase: O1G22_03695.
1D-chiro-Inositol <=> 1-Keto-D-chiro-inositol. 1D-chiro-Inositol + NAD+ <=> 1-Keto-D-chiro-inositol + NADH + H+ (R09951, EC 1.1.1.369). Catalysed by myo-inositol 2-dehydrogenase / D-chiro-inositol 1-dehydrogenase: O1G22_04350, O1G22_06595, O1G22_08815, O1G22_37625, O1G22_40135.
Methanesulfonic acid <=> Sulfite. Methanesulfonic acid + Reduced FMN + Oxygen <=> FMN + Sulfite + H2O + Formaldehyde (R10206, EC 1.14.14.34, 1.14.14.5). Catalysed by FMN reductase: ssuE (O1G22_37705), O1G22_41250; alkanesulfonate monooxygenase: O1G22_37710.
2-Aminoethylphosphonate <=> Phosphonoacetaldehyde. 2-Aminoethylphosphonate + Oxygen + H2O <=> Phosphonoacetaldehyde + Ammonia + Hydrogen peroxide (R13389, EC 1.5.3.27). Catalysed by 2-(methylaminoethyl)phosphonate oxidase: O1G22_26470.
3,24-Dioxocholest-4-en-26-oyl-CoA <=> 3-Oxochol-4-en-24-oyl-CoA. 3,24-Dioxocholest-4-en-26-oyl-CoA + CoA <=> 3-Oxochol-4-en-24-oyl-CoA + Propanoyl-CoA (R13467, EC 2.3.1.16). Catalysed by acetyl-CoA acyltransferase: O1G22_10215, O1G22_29340, O1G22_29495, O1G22_31140, O1G22_35195.
3,22-Dioxochol-4-en-24-oyl-CoA <=> 3-Oxopregnene-20-carboxyl-CoA. 3,22-Dioxochol-4-en-24-oyl-CoA + CoA <=> 3-Oxopregnene-20-carboxyl-CoA + Acetyl-CoA (R13471, EC 2.3.1.16). Catalysed by acetyl-CoA acyltransferase: O1G22_10215, O1G22_29340, O1G22_29495, O1G22_31140, O1G22_35195.
3-[(3aS,4S,5R,7aS)-5-Hydroxy-7a-methyl-1-oxooctahydro-1H-inden-4-yl]-3-oxopropanoyl-CoA <=> (3aS,4S,5R,7aS)-5-Hydroxy-7a-methyl-1-oxooctahydro-1H-indene-4-carboxyl-CoA + Acetyl-CoA. 3-[(3aS,4S,5R,7aS)-5-Hydroxy-7a-methyl-1-oxooctahydro-1H-inden-4-yl]-3-oxopropanoyl-CoA + CoA <=> (3aS,4S,5R,7aS)-5-Hydroxy-7a-methyl-1-oxooctahydro-1H-indene-4-carboxyl-CoA + Acetyl-CoA (R13479, EC 2.3.1.16). Catalysed by acetyl-CoA acyltransferase: O1G22_10215, O1G22_29340, O1G22_29495, O1G22_31140, O1G22_35195.
(3R)-2-(2-carboxyethyl)-3-methyl-6-oxocyclohex-1-ene-1-carboxyl-CoA <=> 9-Carboxy-6-methyl-3,7-dioxononanoyl-CoA. (3R)-2-(2-carboxyethyl)-3-methyl-6-oxocyclohex-1-ene-1-carboxyl-CoA + H2O <=> 9-Carboxy-6-methyl-3,7-dioxononanoyl-CoA (R13482, EC 4.1.-.-). Catalysed by COCHEA-CoA hydrolase alpha subunit: O1G22_31155.
9-Carboxy-6-methyl-3,7-dioxononanoyl-CoA <=> 7-Carboxy-4-methyl-5-oxoheptanoyl-CoA. 9-Carboxy-6-methyl-3,7-dioxononanoyl-CoA + CoA <=> 7-Carboxy-4-methyl-5-oxoheptanoyl-CoA + Acetyl-CoA (R13483, EC 2.3.1.16). Catalysed by acetyl-CoA acyltransferase: O1G22_10215, O1G22_29340, O1G22_29495, O1G22_31140, O1G22_35195.
Guanidine <=> Carboxyguanidine. ATP + Guanidine + HCO3- <=> ADP + Orthophosphate + Carboxyguanidine (R13626, EC 6.3.4.26). Catalysed by urea/guanidine carboxylase: uca (O1G22_00515).
Carboxyguanidine <=> Urea-1-carboxylate. Carboxyguanidine + H2O <=> Urea-1-carboxylate + Ammonia (R13628, EC 3.5.1.140). Catalysed by carboxyguanidine deiminase: O1G22_00505; carboxyguanidine deiminase: O1G22_00510.

Other genes on the map:
O1G22_07095: CaiB/BaiF CoA-transferase family protein [K01796; EC 5.1.99.4]
O1G22_03490: RbsD or FucU transport [K02431; EC 5.1.3.29]
O1G22_43970: ferredoxin, 2Fe-2S [K04755]

Modules complete in this genome:
Ectoine biosynthesis, aspartate => ectoine (M00033)
Pentose phosphate pathway (Pentose phosphate cycle) (M00004)
Pentose phosphate pathway, oxidative phase, glucose-6P => ribulose-5P (M00006)
Pentose phosphate pathway, non-oxidative phase, fructose-6P => ribose-5P (M00007)
Assimilatory sulfate reduction, sulfate => H2S (M00176)
Phosphate acetyltransferase-acetate kinase pathway, acetyl-CoA => acetate (M00579)
CAM (Crassulacean acid metabolism), dark (M00168)
